One subsystem of Path2Models BMID000000142809, a genome-scale metabolic model of Actinobacillus suis H91-0380: 3 reactions and 3 genes.
The model assigns no subsystems; reactions are grouped by the KEGG pathway of their KEGG reaction, so a group may be only a fragment of its pathway. Arrows are two-way because the pipeline did not curate directions.

- H2O + 1D-myo-inositol 3-phosphate(2-) ⇌ myo-inositol + phosphate in the intracellular. 1D-myo-Inositol 3-phosphate phosphohydrolase (EC 3.1.3.25), encoded by ASU2_06085.
- H2O + dTDP-4-dehydro-6-deoxy-alpha-D-glucose ⇌ dTDP-alpha-D-glucose in the intracellular. dTDPglucose 4,6-hydro-lyase (EC 4.2.1.46), encoded by ASU2_10595.
- H(+) + diphosphate(3-) + dTDP-alpha-D-glucose ⇌ H(+) + dTTP(3-) + alpha-D-glucose 1-phosphate(2-) in the intracellular. dTTP:alpha-D-glucose-1-phosphate thymidylyltransferase (EC 2.7.7.24, 2.7.7.33), encoded by ASU2_10600.

Genes: ASU2_06085, ASU2_10595, ASU2_10600

Subsystem: Streptomycin biosynthesis